# Cardiolipin Biosynthesis CL(i-12:0/a-15:0/i-17:0/i-15:0)[rac] (SMP0416092)

Organism: Mus musculus
Category: Metabolite Pathway / Metabolic

## Description
Cardiolipin (CL) is an important component of the inner mitochondrial membrane where it constitutes about 20% of the total lipid composition. It is essential for the optimal function of numerous enzymes that are involved in mitochondrial energy metabolism (Wikipedia). Cardiolipin biosynthesis occurs mainly in the mitochondria, but there also exists an alternative synthesis route for CDP-diacylglycerol that takes place in the endoplasmic reticulum. This second route may supplement this pathway. All membrane-localized enzymes are coloured dark green in the image. First, dihydroxyacetone phosphate (or glycerone phosphate) from glycolysis is used by the cytosolic enzyme glycerol-3-phosphate dehydrogenase [NAD(+)] to synthesize sn-glycerol 3-phosphate. Second, the mitochondrial outer membrane enzyme glycerol-3-phosphate acyltransferase esterifies an acyl-group to the sn-1 position of sn-glycerol 3-phosphate to form 1-acyl-sn-glycerol 3-phosphate (lysophosphatidic acid or LPA). Third, the enzyme 1-acyl-sn-glycerol-3-phosphate acyltransferase converts LPA into phosphatidic acid (PA or 1,2-diacyl-sn-glycerol 3-phosphate) by esterifying an acyl-group to the sn-2 position of the glycerol backbone. PA is then transferred to the inner mitochondrial membrane to continue cardiolipin synthesis. Fourth, magnesium-dependent phosphatidate cytidylyltransferase catalyzes the conversion of PA into CDP-diacylglycerol. Fifth, CDP-diacylglycerol--glycerol-3-phosphate 3-phosphatidyltransferase synthesizes phosphatidylglycerophosphate (PGP). Sixth, phosphatidylglycerophosphatase and protein-tyrosine phosphatase dephosphorylates PGP to form phosphatidylglycerol (PG). Last, cardiolipin synthase catalyzes the synthesis of cardiolipin by transferring a phosphatidyl group from a second CDP-diacylglycerol to PG. It requires a divalent metal cation cofactor.

## Reactions among these elements
1. Dihydroxyacetone phosphate + NADH => Glycerol 3-phosphate + NAD; enzyme: Glycerol-3-phosphate dehydrogenase [NAD(+)], cytoplasmic (Gpd1)
2. Isododecanoyl-CoA + Glycerol 3-phosphate => Coenzyme A + LysoPA(i-12:0/0:0); enzyme: Glycerol-3-phosphate acyltransferase
3. LysoPA(i-12:0/0:0) + Anteisopentadecanoyl-CoA => PA(i-12:0/a-15:0) + Coenzyme A; enzyme: 1-Acyl-sn-glycerol-3-phosphate acyltransferase epsilon
4. Cytidine triphosphate + PA(i-12:0/a-15:0) => Pyrophosphate + CDP-DG(i-12:0/a-15:0); enzyme: Phosphatidate cytidylyltransferase 2
5. CDP-DG(i-12:0/a-15:0) + Glycerol 3-phosphate => PGP(i-12:0/a-15:0) + Cytidine monophosphate; enzyme: CDP-diacylglycerol--glycerol-3-phosphate 3-phosphatidyltransferase, mitochondrial

## Proteins
Glycerol-3-phosphate dehydrogenase [NAD(+)], cytoplasmic (Gpd1, P13707); Glycerol-3-phosphate dehydrogenase [NAD(+)], cytoplasmic (Gpd1, Q5DTS5); 1-Acyl-sn-glycerol-3-phosphate acyltransferase epsilon (Agpat5, Q9D1E8); 1-acyl-sn-glycerol-3-phosphate acyltransferase epsilon (Agpat5, Q8CGN6); Phosphatidate cytidylyltransferase 2 (Cds2, Q99L43); Phosphatidate cytidylyltransferase 2 (Cds2, Q6NSU1); CDP-diacylglycerol--glycerol-3-phosphate 3-phosphatidyltransferase, mitochondrial (Pgs1, Q8BHF7); CDP-diacylglycerol--glycerol-3-phosphate 3-phosphatidyltransferase, mitochondrial (Pgs1, Q8R4R7); Phosphatidylglycerophosphatase and protein-tyrosine phosphatase 1 (Ptpmt1, Q66GT5); Phosphatidylglycerophosphatase and protein-tyrosine phosphatase 1 (Ptpmt1, Q9D622); Glycerol-3-phosphate acyltransferase; Cardiolipin synthase

## Genes in the diagram
Gpam, Crls1

## Metabolites
Anteisopentadecanoyl-CoA; CDP-DG(i-12:0/a-15:0); CDP-DG(i-17:0/i-15:0); Coenzyme A; Cytidine monophosphate; Cytidine triphosphate; Dihydroxyacetone phosphate; Glycerol 3-phosphate; Hydrogen Ion; Isododecanoyl-CoA; LysoPA(i-12:0/0:0); NAD; NADH; PA(i-12:0/a-15:0); PG(16:0/16:0); PGP(i-12:0/a-15:0); Phosphate; Pyrophosphate; Water

## References
PMID 3027100, PMID 3755721, PMID 3015943, PMID 1721057, PMID 16682971, PMID 16141072